A KEGG organism pathway
Organism: Porphyrobacter sp. CACIAM 03H1 (Prokaryotes > Bacteria > Alphaproteobacteria > Porphyrobacter)
Projected from a reference pathway through KEGG orthologs, so not all of it need apply to this organism.
Only part of this genome's gene assignments is listed here.

Reactions
  Uroporphyrinogen III => Precorrin 2. 2 S-Adenosyl-L-methionine + Uroporphyrinogen III <=> 2 S-Adenosyl-L-homocysteine + Precorrin 2 (R03194, EC 2.1.1.107). Catalysed by uroporphyrin-III C-methyltransferase: cobA (CBR61_06690).
  Hydrogenobyrinate a,c diamide => Cob(II)yrinate a,c diamide. Hydrogenobyrinate a,c diamide + Cobalt ion + ATP + H2O <=> Cob(II)yrinate a,c diamide + Orthophosphate + ADP + H+ (R05227, EC 6.6.1.2). Catalysed by cobaltochelatase CobS: cobS (CBR61_07475); cobaltochelatase CobT: cobT (CBR61_13320).
  Coproporphyrinogen III => Protoporphyrinogen IX. Coproporphyrinogen III + 2 S-Adenosyl-L-methionine <=> Protoporphyrinogen IX + 2 CO2 + 2 L-Methionine + 2 5'-Deoxyadenosine (R06895, EC 1.3.98.3). Catalysed by oxygen-independent coproporphyrinogen III oxidase: hemN (CBR61_06090).
  Glycine => 5-Aminolevulinate. Succinyl-CoA + Glycine <=> 5-Aminolevulinate + CoA + CO2 (R00830, EC 2.3.1.37). Catalysed by 5-aminolevulinate synthase: hemA (CBR61_08985), hemA (CBR61_15060).
  Protoporphyrin => Magnesium protoporphyrin. ATP + Protoporphyrin + Magnesium cation + H2O <=> ADP + Orthophosphate + Magnesium protoporphyrin + 2 H+ (R03877, EC 6.6.1.1). Catalysed by magnesium chelatase subunit I: bchI (CBR61_14880).
  Magnesium protoporphyrin monomethyl ester => 13(1)-Hydroxy-magnesium-protoporphyrin IX 13-monomethyl ester. Magnesium protoporphyrin monomethyl ester + NADPH + H+ + Oxygen <=> 13(1)-Hydroxy-magnesium-protoporphyrin IX 13-monomethyl ester + NADP+ + H2O (R06265, EC 1.14.13.81). Catalysed by magnesium-protoporphyrin IX monomethyl ester (oxidative) cyclase: acsF (CBR61_15050).
  13(1)-Hydroxy-magnesium-protoporphyrin IX 13-monomethyl ester => 13(1)-Oxo-magnesium-protoporphyrin IX 13-monomethyl ester. 13(1)-Hydroxy-magnesium-protoporphyrin IX 13-monomethyl ester + NADPH + H+ + Oxygen <=> 13(1)-Oxo-magnesium-protoporphyrin IX 13-monomethyl ester + NADP+ + 2 H2O (R06266, EC 1.14.13.81). Catalysed by magnesium-protoporphyrin IX monomethyl ester (oxidative) cyclase: acsF.
  13(1)-Oxo-magnesium-protoporphyrin IX 13-monomethyl ester => Divinylprotochlorophyllide. 13(1)-Oxo-magnesium-protoporphyrin IX 13-monomethyl ester + NADPH + H+ + Oxygen <=> Divinylprotochlorophyllide + NADP+ + 2 H2O (R06267, EC 1.14.13.81). Catalysed by magnesium-protoporphyrin IX monomethyl ester (oxidative) cyclase: acsF.
  Divinylprotochlorophyllide => Protochlorophyllide. Divinylprotochlorophyllide + 2 H+ <=> Protochlorophyllide (R06271). Catalysed by divinyl protochlorophyllide a 8-vinyl-reductase: bchJ (CBR61_04295).
  Chlorophyllide => 3-Vinylbacteriochlorophyllide a. Chlorophyllide + 2 Reduced ferredoxin + ATP + H2O + 2 H+ <=> 3-Vinylbacteriochlorophyllide a + 2 Oxidized ferredoxin + ADP + Orthophosphate (R09053, EC 1.3.7.15). Catalysed by 3,8-divinyl chlorophyllide a/chlorophyllide a reductase subunit Y: bchY (CBR61_14930); 3,8-divinyl chlorophyllide a/chlorophyllide a reductase subunit Z: bchZ (CBR61_14935).
  3-Vinylbacteriochlorophyllide a => 3-Hydroxyethylbacteriochlorophyllide a. 3-Vinylbacteriochlorophyllide a + H2O <=> 3-Hydroxyethylbacteriochlorophyllide a (R09054, EC 4.2.1.165). Catalysed by 3-vinyl bacteriochlorophyllide hydratase: bchF (CBR61_14995).
  3-Hydroxyethylbacteriochlorophyllide a => Bacteriochlorophyllide a. 3-Hydroxyethylbacteriochlorophyllide a + NAD+ <=> Bacteriochlorophyllide a + NADH + H+ (R09055, EC 1.1.1.396). Catalysed by bacteriochlorophyllide a dehydrogenase: bchC (CBR61_14920).
  Chlorophyllide => 3-Hydroxyethylchlorophyllide a. Chlorophyllide + H2O <=> 3-Hydroxyethylchlorophyllide a (R09059, EC 4.2.1.165). Catalysed by 3-vinyl bacteriochlorophyllide hydratase: bchF.
  3-Hydroxyethylchlorophyllide a => 3-Hydroxyethylbacteriochlorophyllide a. 3-Hydroxyethylchlorophyllide a + 2 Reduced ferredoxin + ATP + H2O + 2 H+ <=> 3-Hydroxyethylbacteriochlorophyllide a + 2 Oxidized ferredoxin + ADP + Orthophosphate (R09060, EC 1.3.7.15). Catalysed by 3,8-divinyl chlorophyllide a/chlorophyllide a reductase subunit Y: bchY; 3,8-divinyl chlorophyllide a/chlorophyllide a reductase subunit Z: bchZ.
  13(1)-Oxo-magnesium-protoporphyrin IX 13-monomethyl ester => Divinylprotochlorophyllide. 13(1)-Oxo-magnesium-protoporphyrin IX 13-monomethyl ester + S-Adenosyl-L-methionine <=> Divinylprotochlorophyllide + 5'-Deoxyadenosine + L-Methionine (R06270, EC 1.21.98.3). Catalysed by anaerobic magnesium-protoporphyrin IX monomethyl ester cyclase: bchE (CBR61_04290).
  13(1)-Hydroxy-magnesium-protoporphyrin IX 13-monomethyl ester => 13(1)-Oxo-magnesium-protoporphyrin IX 13-monomethyl ester. 13(1)-Hydroxy-magnesium-protoporphyrin IX 13-monomethyl ester + S-Adenosyl-L-methionine <=> 13(1)-Oxo-magnesium-protoporphyrin IX 13-monomethyl ester + 5'-Deoxyadenosine + L-Methionine (R06269, EC 1.21.98.3). Catalysed by anaerobic magnesium-protoporphyrin IX monomethyl ester cyclase: bchE.
  Magnesium protoporphyrin monomethyl ester => 13(1)-Hydroxy-magnesium-protoporphyrin IX 13-monomethyl ester. Magnesium protoporphyrin monomethyl ester + S-Adenosyl-L-methionine + H2O <=> 13(1)-Hydroxy-magnesium-protoporphyrin IX 13-monomethyl ester + 5'-Deoxyadenosine + L-Methionine (R06268, EC 1.21.98.3). Catalysed by anaerobic magnesium-protoporphyrin IX monomethyl ester cyclase: bchE.
  Fe2+ => Fe3+. Oxygen + 4 Fe2+ + 4 H+ <=> 4 Fe3+ + 2 H2O (R00078, EC 1.16.3.1). Catalysed by bacterioferritin: bfr (CBR61_15450).

This pathway is Porphyrin metabolism - Porphyrobacter sp. CACIAM 03H1.
KEGG pathway porc00860
Class: Metabolism > Metabolism of cofactors and vitamins
